Butanoate metabolism - Cupriavidus sp. ISTL7
KEGG pathway cupr00650
Organism: Cupriavidus sp. ISTL7 (Prokaryotes > Bacteria > Betaproteobacteria > Cupriavidus)
Genes are placed on KEGG's reference pathway by orthology. The organism may not use every step.
Only part of this genome's gene assignments is listed here.
Class: Metabolism > Carbohydrate metabolism

[Reactions]
  Acetyl-CoA <=> Acetoacetyl-CoA. 2 Acetyl-CoA <=> CoA + Acetoacetyl-CoA (R00238, EC 2.3.1.9). Catalysed by acetyl-CoA C-acetyltransferase: IC580_00455, IC580_08185, IC580_08205.
  Acetoacetate <=> (R)-3-Hydroxybutanoate. (R)-3-Hydroxybutanoate + NAD+ <=> Acetoacetate + NADH + H+ (R01361, EC 1.1.1.30). Catalysed by 3-hydroxybutyrate dehydrogenase: IC580_05405.
  4-Aminobutanoate <=> Succinate semialdehyde. 4-Aminobutanoate + 2-Oxoglutarate <=> Succinate semialdehyde + L-Glutamate (R01648, EC 2.6.1.19). Catalysed by 4-aminobutyrate aminotransferase: gabT (IC580_16675).
  Acetoacetate => Acetoacetyl-CoA. ATP + Acetoacetate + CoA <=> AMP + Diphosphate + Acetoacetyl-CoA (R01357, EC 6.2.1.16). Catalysed by acetoacetyl-CoA synthetase: IC580_02875.
  Succinate <=> Fumarate. Quinone + Succinate <=> Hydroquinone + Fumarate (R02164, EC 1.3.5.1). Catalysed by succinate dehydrogenase flavoprotein subunit: IC580_09960; succinate dehydrogenase iron-sulfur subunit: IC580_09955; succinate dehydrogenase cytochrome b subunit: sdhC (IC580_09970); succinate dehydrogenase membrane anchor subunit: sdhD (IC580_09965).
  Pyruvate => (S)-2-Acetolactate. (S)-2-Acetolactate + CO2 <=> 2 Pyruvate (R00226, EC 2.2.1.6). Catalysed by acetolactate synthase I/II/III large subunit: IC580_04410; acetolactate synthase I/III small subunit: ilvN (IC580_04415).
  (S)-3-Hydroxybutanoyl-CoA <=> Acetoacetyl-CoA. (S)-3-Hydroxybutanoyl-CoA + NAD+ <=> Acetoacetyl-CoA + NADH + H+ (R01975, EC 1.1.1.35). Catalysed by 3-hydroxyacyl-CoA dehydrogenase: IC580_17090.
  Poly-beta-hydroxybutyrate <=> (R)-3-((R)-3-Hydroxybutanoyloxy)butanoate. Poly-beta-hydroxybutyrate + H2O <=> Poly[(R)-3-hydroxybutanoate]x + (R)-3-((R)-3-Hydroxybutanoyloxy)butanoate (R05118, EC 3.1.1.75). Catalysed by poly(3-hydroxybutyrate) depolymerase: phaZ (IC580_03730).
  Maleic acid <=> Fumarate (R01087, EC 5.2.1.1). Catalysed by maleate isomerase: IC580_15510.
